One subsystem of Path2Models BMID000000142055, a genome-scale metabolic model of Pseudomonas denitrificans ATCC 13867: 5 reactions and 6 genes.
The model assigns no subsystems; reactions are grouped by the KEGG pathway of their KEGG reaction, so a group may be only a fragment of its pathway. Arrows are two-way because the pipeline did not curate directions.

1. alpha-D-Glucose 1-phosphate 1,6-phosphomutase, EC 5.4.2.10, 5.4.2.2, 5.4.2.5, 5.4.2.6, 5.4.2.8
   alpha-D-glucose 6-phosphate(2-) ⇌ alpha-D-glucose 1-phosphate(2-)  (intracellular)
   Genes: H681_24190
   KEGG R00959

2. UTP:alpha-D-glucose-1-phosphate uridylyltransferase, EC 2.7.7.9
   H(+) + diphosphate(3-) + UDP-D-glucose(2-) ⇌ H(+) + UTP (3-) + alpha-D-glucose 1-phosphate(2-)  (intracellular)
   Genes: H681_13505
   KEGG R00289

3. ATP:alpha-D-glucose 6-phosphotransferase, EC 2.7.1.1, 2.7.1.2
   H(+) + alpha-D-glucose 6-phosphate(2-) + ADP ⇌ ATP + alpha-D-glucose  (intracellular)
   Genes: H681_16910
   KEGG R01786

4. alpha-D-Glucose 6-phosphate phosphohydrolase, EC 3.1.3.9
   H2O + alpha-D-glucose 6-phosphate(2-) ⇌ phosphate + alpha-D-glucose  (intracellular)
   Genes: H681_16910
   KEGG R01788

5. UDP-glucose 4-epimerase, EC 5.1.3.2
   UDP-D-glucose(2-) ⇌ UDP-alpha-D-galactose  (intracellular)
   Genes: H681_03115 or H681_04960 or H681_25175
   KEGG R00291

Subsystem: Galactose metabolism